One subsystem of miBC2022_Adlercreutzia_aquisgranensis_DSM108611-draft (thh32/MiMiC2), a genome-scale metabolic model of an organism or community that the file does not name: 5 reactions and 3 genes.

reaction | equation | compartment | EC | gene rule | PMID
5,10-methylenetetrahydrofolate:NADP+ oxidoreductase | NADP + 5-10-Methylenetetrahydrofolate <-> NADPH + 5-10-Methenyltetrahydrofolate | cytosol | 1.5.1.5 | NODE_1_length_350646_cov_409.063520_98971_99810 | -
5,10-Methenyltetrahydrofolate 5-hydrolase(decyclizing) | H2O + 5-10-Methenyltetrahydrofolate <-> H+ + 10-Formyltetrahydrofolate | cytosol | 3.5.4.9 | NODE_1_length_350646_cov_409.063520_98971_99810 | -
formate dehydrogenase (ferredoxin) | CO2 + H+ + 2 Reducedferredoxin -> Formate + 2 Oxidizedferredoxin | cytosol | 1.17.99.7 | NODE_2_length_231501_cov_405.541759_14639_12561 | -
Formate:tetrahydrofolate ligase (ADP-forming) | ATP + Formate + Tetrahydrofolate -> ADP + Phosphate + 10-Formyltetrahydrofolate | cytosol | 6.3.4.3 | NODE_3_length_224018_cov_390.624977_169037_170722 | -
formate dehydrogenase (hydrogenase) | H+ + Formate -> CO2 + H2 | cytosol | 1.17.99.7 | NODE_2_length_231501_cov_405.541759_14639_12561 | -

Subsystem: LWP-GS